One subsystem of 1163743.3 (emmamglass/PATHGENN), a genome-scale metabolic model of Helicobacter pylori HUP-B14: 19 reactions and 18 genes.
The model file names no subsystems; reactions are grouped by the subsystem or pathway that their identifiers have in BiGG, VMH, KEGG or MetaCyc, so a group may be only a fragment of its pathway.
Identifiers like hcn:HPB14_02395 are KEGG genes, often of other species, which seem to stand in for this genome's matching genes.

1. sedoheptulose 7-phosphate isomerase, EC 5.3.1.28
   Sedoheptulose7-phosphate ⇌ D-Glycero-D-manno-heptose7-phosphate  (cytosol)
   Genes: hcn:HPB14_02395

2. D-glycero-D-manno-heptose 7-phosphate kinase, EC 2.7.1.167
   D-Glycero-D-manno-heptose7-phosphate + ATP ⇌ D-Glycero-D-manno-heptose1-7-bisphosphate + ADP + H+  (cytosol)
   Genes: hcn:HPB14_02390

3. D-Glycero-Beta-D-Manno-Heptose 1,7-Bisphosphate 7-Phosphohydrolase, EC 3.1.3.82
   H2O + D-Glycero-D-manno-heptose1-7-bisphosphate ⇌ Phosphate + D-Glycero-D-manno-heptose1-phosphate  (cytosol)
   Genes: hcn:HPB14_02380

4. D-glycero-D-manno-hepose 1-phosphate adenyltransferase, EC 2.7.7.70
   D-Glycero-D-manno-heptose1-phosphate + ATP → PPi + ADP-D-glycero-D-manno-heptose  (cytosol)
   Genes: hcn:HPB14_02390

5. ADP-D-glycero-D-manno-heptose 6-epimerase, EC 5.1.3.20
   ADP-D-glycero-D-manno-heptose ⇌ ADP-L-glycero-D-manno-heptose  (cytosol)
   Genes: hcn:HPB14_02385

6. D-glycero-alpha-D-manno-heptose 7-phosphate aldose-ketose-isomerase, EC 5.3.1.28
   Sedoheptulose7-phosphate ⇌ (5R)-5-[(1R)-1-hydroxy-2-(phosphonatooxy)ethyl]-alpha-D-lyxopyranose  (cytosol)
   Genes: hcn:HPB14_02395

7. D-Glycero-Alpha-D-Manno-Heptose 1,7-Bisphosphate 7-Phosphohydrolase, EC 3.1.3.83
   (5R)-5-[(1R)-1-hydroxy-2-(phosphonatooxy)ethyl]-1-O-phosphonato-alpha-D-lyxopyranose + H2O ⇌ 1-O-phosphonato-D-glycero-alpha-D-manno-heptopyranose + Phosphate  (cytosol)
   Genes: hcn:HPB14_02380

8. Udp-2,3-Diacylglucosamine Pyrophosphatase, EC 3.6.1.54
   UDP-2,3-bis(3-hydroxytetradecanoyl)glucosamine + H2O → Lipid X + 2 H+ + UMP  (cytosol)
   Genes: hcn:HPB14_04935

9. Udp-2,3-Bis(3-Hydroxytetradecanoyl)Glucosamine:2,3-Bis-(3-Hydroxytetradecanoyl)-Alpha-D-Glucosaminyl-1-Phosphate 2,3-Bis(3-Hydroxytetradecanoyl)-Glucosaminyltransferase, EC 2.4.1.182
   UDP-2,3-bis(3-hydroxytetradecanoyl)glucosamine + Lipid X ⇌ Lipid A disaccharide + UDP  (cytosol)
   Genes: bacc:BRDCF_p905 or hcn:HPB14_02345

10. Lipid-A 4'-Kinase, EC 2.7.1.130
   Lipid A disaccharide + ATP ⇌ Lipid IV(A) + ADP + H+  (cytosol)
   Genes: hcn:HPB14_01615

11. Cmp-3-Deoxy-D-Manno-Oct-2-Ulosonate:Lipid Iva 3-Deoxy-D-Manno-Oct-2-Ulosonate Transferase, EC 2.4.99.12
   CMP-KDO + Lipid IV(A) ⇌ KDO-lipid IV(A) + CMP + H+  (cytosol)
   Genes: hhl:Halha_2401 or hcn:HPB14_04660 or aace:A0U92_05830

12. Cmp-3-Deoxy-D-Manno-Oct-2-Ulosonate:(Kdo)-Lipid Iva 3-Deoxy-D-Manno-Oct-2-Ulosonate Transferase, EC 2.4.99.13
   CMP-KDO + KDO-lipid IV(A) ⇌ kdo2-lipid iva + CMP + H+  (cytosol)
   Genes: hhl:Halha_2401 or hcn:HPB14_04660 or aace:A0U92_05830

13. LAUROYLACYLTRAN-RXN, EC 2.3.1.-, 2.3.1.241
   kdo2-lipid iva + Dodecanoyl-ACP ⇌ Lauroyl-KDO2-lipid IV(A) + ACP  (cytosol)
   Genes: hcn:HPB14_01385

14. (R)-3-Hydroxytetradecanoly-[Acyl-Carrier-Protein]:Udp-N-Acetyl-Glucosamine 3-O-(3-Hydroxytetradecanoyl)Transferase, EC 2.3.1.129
   UDP-N-acetylglucosamine + H+ + HMA ⇌ UDP-3-O-(beta-hydroxymyristoyl)-N-acetylglucosamine + ACP  (cytosol)
   Genes: hcn:HPB14_06665

15. LpxC deacetylase, EC 3.5.1.108
   UDP-3-O-(beta-hydroxymyristoyl)-N-acetylglucosamine + H2O ⇌ Acetate + UDP-3-O-(beta-hydroxymyristoyl)-D-glucosamine  (cytosol)
   Genes: hcn:HPB14_01925

16. (3R)-3-Hydroxymyristoyl-[Acyl-Carrier Protein]:Udp-3-O-[(3R)-3-Hydroxymyristoyl]-Alpha-D-Glucosamine N-Acetyltransferase, EC 2.3.1.191
   UDP-2,3-bis(3-hydroxytetradecanoyl)glucosamine + ACP ⇌ UDP-3-O-(beta-hydroxymyristoyl)-D-glucosamine + HMA  (cytosol)
   Genes: hcn:HPB14_00950

17. 2-Dehydro-3-deoxy-D-octonate-8-phosphate, EC 2.5.1.55, 4.1.2.16
   H2O + Phosphoenolpyruvate + D-Arabinose5-phosphate → Phosphate + 3-Deoxy-D-manno-octulosonate8-phosphate  (cytosol)
   Genes: hcn:HPB14_00015

18. 3-Deoxy-Manno-Octulosonate-8-Phosphatase, EC 3.1.3.45
   3-Deoxy-D-manno-octulosonate8-phosphate + H2O → KDO + Phosphate  (cytosol)
   Genes: hcn:HPB14_07650

19. CTP:3-deoxy-D-manno-octulosonate cytidylyltransferase, EC 2.7.7.38
   CTP + KDO → CMP-KDO + PPi + H+  (cytosol)
   Genes: hcn:HPB14_01135

Subsystem: Lipopolysaccharide biosynthesis